A KEGG organism pathway
Organism: Candidatus Blochmannia vicinus (nom. nud.) (Prokaryotes > Bacteria > Enterobacteria > Blochmanniella)
The steps and any description are KEGG's general ones. This genome's genes are matched to them by orthology.

Reaction sequence 1
Step 1: Acetyl-[acyl-carrier protein] + Malonyl-[acyl-carrier protein] => Acetoacetyl-[acp]. Acetyl-[acyl-carrier protein] + Malonyl-[acyl-carrier protein] <=> Acetoacetyl-[acp] + CO2 + Acyl-carrier protein (R04355, EC 2.3.1.41). Catalysed by 3-oxoacyl-[acyl-carrier-protein] synthase I: fabB (M9408_00845).
Step 2: Acetoacetyl-[acp] => (3R)-3-Hydroxybutanoyl-[acyl-carrier protein]. (3R)-3-Hydroxybutanoyl-[acyl-carrier protein] + NADP+ <=> Acetoacetyl-[acp] + NADPH + H+ (R04533, EC 1.1.1.100). Catalysed by 3-oxoacyl-[acyl-carrier protein] reductase: fabG (M9408_00355).
Step 3: (3R)-3-Hydroxybutanoyl-[acyl-carrier protein] => But-2-enoyl-[acyl-carrier protein]. (3R)-3-Hydroxybutanoyl-[acyl-carrier protein] <=> But-2-enoyl-[acyl-carrier protein] + H2O (R04428, EC 4.2.1.59). Catalysed by 3-hydroxyacyl-[acyl-carrier protein] dehydratase / trans-2-decenoyl-[acyl-carrier protein] isomerase: fabA (M9408_00435); 3-hydroxyacyl-[acyl-carrier-protein] dehydratase: fabZ (M9408_03020).
Step 4: But-2-enoyl-[acyl-carrier protein] => Butyryl-[acp]. Butyryl-[acp] + NAD+ <=> But-2-enoyl-[acyl-carrier protein] + NADH + H+ (R04429, EC 1.3.1.9). Catalysed by enoyl-[acyl-carrier protein] reductase I: M9408_00455. Alternatively: Butyryl-[acp] + NADP+ <=> But-2-enoyl-[acyl-carrier protein] + NADPH + H+ (R04430, EC 1.3.1.10). Catalysed by enoyl-[acyl-carrier protein] reductase I: M9408_00455.
Step 5: Butyryl-[acp] + Malonyl-[acyl-carrier protein] => 3-Oxohexanoyl-[acp]. Butyryl-[acp] + Malonyl-[acyl-carrier protein] <=> 3-Oxohexanoyl-[acp] + CO2 + Acyl-carrier protein (R04952, EC 2.3.1.41). Catalysed by 3-oxoacyl-[acyl-carrier-protein] synthase I: fabB.
Step 6: 3-Oxohexanoyl-[acp] => (3R)-3-Hydroxyhexanoyl-[acyl-carrier protein]. (3R)-3-Hydroxyhexanoyl-[acyl-carrier protein] + NADP+ <=> 3-Oxohexanoyl-[acp] + NADPH + H+ (R04953, EC 1.1.1.100). Catalysed by 3-oxoacyl-[acyl-carrier protein] reductase: fabG.
Step 7: (3R)-3-Hydroxyhexanoyl-[acyl-carrier protein] => trans-Hex-2-enoyl-[acp]. (3R)-3-Hydroxyhexanoyl-[acyl-carrier protein] <=> trans-Hex-2-enoyl-[acp] + H2O (R04954, EC 4.2.1.59). Catalysed by 3-hydroxyacyl-[acyl-carrier protein] dehydratase / trans-2-decenoyl-[acyl-carrier protein] isomerase: fabA; 3-hydroxyacyl-[acyl-carrier-protein] dehydratase: fabZ.
Step 8: trans-Hex-2-enoyl-[acp] => Hexanoyl-[acp]. Hexanoyl-[acp] + NAD+ <=> trans-Hex-2-enoyl-[acp] + NADH + H+ (R04955, EC 1.3.1.9). Catalysed by enoyl-[acyl-carrier protein] reductase I: M9408_00455. Alternatively: Hexanoyl-[acp] + NADP+ <=> trans-Hex-2-enoyl-[acp] + NADPH + H+ (R04956, EC 1.3.1.10). Catalysed by enoyl-[acyl-carrier protein] reductase I: M9408_00455.
Step 9: Hexanoyl-[acp] + Malonyl-[acyl-carrier protein] => 3-Oxooctanoyl-[acp]. Hexanoyl-[acp] + Malonyl-[acyl-carrier protein] <=> 3-Oxooctanoyl-[acp] + CO2 + Acyl-carrier protein (R04957, EC 2.3.1.41). Catalysed by 3-oxoacyl-[acyl-carrier-protein] synthase I: fabB.
Step 10: 3-Oxooctanoyl-[acp] => (3R)-3-Hydroxyoctanoyl-[acyl-carrier protein]. (3R)-3-Hydroxyoctanoyl-[acyl-carrier protein] + NADP+ <=> 3-Oxooctanoyl-[acp] + NADPH + H+ (R04536, EC 1.1.1.100). Catalysed by 3-oxoacyl-[acyl-carrier protein] reductase: fabG.
Step 11: (3R)-3-Hydroxyoctanoyl-[acyl-carrier protein] => trans-Oct-2-enoyl-[acp]. (3R)-3-Hydroxyoctanoyl-[acyl-carrier protein] <=> trans-Oct-2-enoyl-[acp] + H2O (R04537, EC 4.2.1.59). Catalysed by 3-hydroxyacyl-[acyl-carrier protein] dehydratase / trans-2-decenoyl-[acyl-carrier protein] isomerase: fabA; 3-hydroxyacyl-[acyl-carrier-protein] dehydratase: fabZ.
Step 12: trans-Oct-2-enoyl-[acp] => Octanoyl-[acp]. Octanoyl-[acp] + NAD+ <=> trans-Oct-2-enoyl-[acp] + NADH + H+ (R04958, EC 1.3.1.9). Catalysed by enoyl-[acyl-carrier protein] reductase I: M9408_00455. Alternatively: Octanoyl-[acp] + NADP+ <=> trans-Oct-2-enoyl-[acp] + NADPH + H+ (R04959, EC 1.3.1.10). Catalysed by enoyl-[acyl-carrier protein] reductase I: M9408_00455.
Step 13: Octanoyl-[acp] + Malonyl-[acyl-carrier protein] => 3-Oxodecanoyl-[acp]. Octanoyl-[acp] + Malonyl-[acyl-carrier protein] <=> 3-Oxodecanoyl-[acp] + CO2 + Acyl-carrier protein (R04960, EC 2.3.1.41). Catalysed by 3-oxoacyl-[acyl-carrier-protein] synthase I: fabB.
Step 14: 3-Oxodecanoyl-[acp] => (3R)-3-Hydroxydecanoyl-[acyl-carrier protein]. (3R)-3-Hydroxydecanoyl-[acyl-carrier protein] + NADP+ <=> 3-Oxodecanoyl-[acp] + NADPH (R04534, EC 1.1.1.100). Catalysed by 3-oxoacyl-[acyl-carrier protein] reductase: fabG.
Step 15: (3R)-3-Hydroxydecanoyl-[acyl-carrier protein] => trans-Dec-2-enoyl-[acp]. (3R)-3-Hydroxydecanoyl-[acyl-carrier protein] <=> trans-Dec-2-enoyl-[acp] + H2O (R04535, EC 4.2.1.59). Catalysed by 3-hydroxyacyl-[acyl-carrier protein] dehydratase / trans-2-decenoyl-[acyl-carrier protein] isomerase: fabA; 3-hydroxyacyl-[acyl-carrier-protein] dehydratase: fabZ.
Step 16: trans-Dec-2-enoyl-[acp] => Decanoyl-[acp]. Decanoyl-[acp] + NAD+ <=> trans-Dec-2-enoyl-[acp] + NADH + H+ (R04961, EC 1.3.1.9). Catalysed by enoyl-[acyl-carrier protein] reductase I: M9408_00455. Alternatively: Decanoyl-[acp] + NADP+ <=> trans-Dec-2-enoyl-[acp] + NADPH + H+ (R04962, EC 1.3.1.10). Catalysed by enoyl-[acyl-carrier protein] reductase I: M9408_00455.
Step 17: Decanoyl-[acp] + Malonyl-[acyl-carrier protein] => 3-Oxododecanoyl-[acp]. Decanoyl-[acp] + Malonyl-[acyl-carrier protein] <=> 3-Oxododecanoyl-[acp] + CO2 + Acyl-carrier protein (R04963, EC 2.3.1.41). Catalysed by 3-oxoacyl-[acyl-carrier-protein] synthase I: fabB.
Step 18: 3-Oxododecanoyl-[acp] => (3R)-3-Hydroxydodecanoyl-[acyl-carrier protein]. (3R)-3-Hydroxydodecanoyl-[acyl-carrier protein] + NADP+ <=> 3-Oxododecanoyl-[acp] + NADPH + H+ (R04964, EC 1.1.1.100). Catalysed by 3-oxoacyl-[acyl-carrier protein] reductase: fabG.
Step 19: (3R)-3-Hydroxydodecanoyl-[acyl-carrier protein] => trans-Dodec-2-enoyl-[acp]. (3R)-3-Hydroxydodecanoyl-[acyl-carrier protein] <=> trans-Dodec-2-enoyl-[acp] + H2O (R04965, EC 4.2.1.59). Catalysed by 3-hydroxyacyl-[acyl-carrier protein] dehydratase / trans-2-decenoyl-[acyl-carrier protein] isomerase: fabA; 3-hydroxyacyl-[acyl-carrier-protein] dehydratase: fabZ.
Step 20: trans-Dodec-2-enoyl-[acp] => Dodecanoyl-[acyl-carrier protein]. Dodecanoyl-[acyl-carrier protein] + NAD+ <=> trans-Dodec-2-enoyl-[acp] + NADH + H+ (R04724, EC 1.3.1.9). Catalysed by enoyl-[acyl-carrier protein] reductase I: M9408_00455. Alternatively: Dodecanoyl-[acyl-carrier protein] + NADP+ <=> trans-Dodec-2-enoyl-[acp] + NADPH + H+ (R04725, EC 1.3.1.10). Catalysed by enoyl-[acyl-carrier protein] reductase I: M9408_00455.
Step 21: Dodecanoyl-[acyl-carrier protein] + Malonyl-[acyl-carrier protein] => 3-Oxotetradecanoyl-[acp]. Dodecanoyl-[acyl-carrier protein] + Malonyl-[acyl-carrier protein] <=> 3-Oxotetradecanoyl-[acp] + CO2 + Acyl-carrier protein (R04726, EC 2.3.1.41). Catalysed by 3-oxoacyl-[acyl-carrier-protein] synthase I: fabB.
Step 22: 3-Oxotetradecanoyl-[acp] => (3R)-3-Hydroxytetradecanoyl-[acyl-carrier protein]. (3R)-3-Hydroxytetradecanoyl-[acyl-carrier protein] + NADP+ <=> 3-Oxotetradecanoyl-[acp] + NADPH + H+ (R04566, EC 1.1.1.100). Catalysed by 3-oxoacyl-[acyl-carrier protein] reductase: fabG.
Step 23: (3R)-3-Hydroxytetradecanoyl-[acyl-carrier protein] => trans-Tetradec-2-enoyl-[acp]. (3R)-3-Hydroxytetradecanoyl-[acyl-carrier protein] <=> trans-Tetradec-2-enoyl-[acp] + H2O (R04568, EC 4.2.1.59). Catalysed by 3-hydroxyacyl-[acyl-carrier protein] dehydratase / trans-2-decenoyl-[acyl-carrier protein] isomerase: fabA; 3-hydroxyacyl-[acyl-carrier-protein] dehydratase: fabZ.
Step 24: trans-Tetradec-2-enoyl-[acp] => Tetradecanoyl-[acp]. Tetradecanoyl-[acp] + NAD+ <=> trans-Tetradec-2-enoyl-[acp] + NADH + H+ (R04966, EC 1.3.1.9). Catalysed by enoyl-[acyl-carrier protein] reductase I: M9408_00455. Alternatively: Tetradecanoyl-[acp] + NADP+ <=> trans-Tetradec-2-enoyl-[acp] + NADPH + H+ (R04967, EC 1.3.1.10). Catalysed by enoyl-[acyl-carrier protein] reductase I: M9408_00455.
Step 25: Tetradecanoyl-[acp] + Malonyl-[acyl-carrier protein] => 3-Oxohexadecanoyl-[acp]. Tetradecanoyl-[acp] + Malonyl-[acyl-carrier protein] <=> 3-Oxohexadecanoyl-[acp] + CO2 + Acyl-carrier protein (R04968, EC 2.3.1.41). Catalysed by 3-oxoacyl-[acyl-carrier-protein] synthase I: fabB.
Step 26: 3-Oxohexadecanoyl-[acp] => (3R)-3-Hydroxypalmitoyl-[acyl-carrier protein]. (3R)-3-Hydroxypalmitoyl-[acyl-carrier protein] + NADP+ <=> 3-Oxohexadecanoyl-[acp] + NADPH + H+ (R04543, EC 1.1.1.100). Catalysed by 3-oxoacyl-[acyl-carrier protein] reductase: fabG.
Step 27: (3R)-3-Hydroxypalmitoyl-[acyl-carrier protein] => trans-Hexadec-2-enoyl-[acp]. (3R)-3-Hydroxypalmitoyl-[acyl-carrier protein] <=> trans-Hexadec-2-enoyl-[acp] + H2O (R04544, EC 4.2.1.59). Catalysed by 3-hydroxyacyl-[acyl-carrier protein] dehydratase / trans-2-decenoyl-[acyl-carrier protein] isomerase: fabA; 3-hydroxyacyl-[acyl-carrier-protein] dehydratase: fabZ.
Step 28: trans-Hexadec-2-enoyl-[acp] => Hexadecanoyl-[acp]. Hexadecanoyl-[acp] + NAD+ <=> trans-Hexadec-2-enoyl-[acp] + NADH + H+ (R04969, EC 1.3.1.9). Catalysed by enoyl-[acyl-carrier protein] reductase I: M9408_00455. Alternatively: Hexadecanoyl-[acp] + NADP+ <=> trans-Hexadec-2-enoyl-[acp] + NADPH + H+ (R04970, EC 1.3.1.10). Catalysed by enoyl-[acyl-carrier protein] reductase I: M9408_00455.

Reaction sequence 2 (genes listed for only part of it)
Step 1: Acetyl-CoA => Malonyl-CoA. ATP + Acetyl-CoA + HCO3- <=> ADP + Orthophosphate + Malonyl-CoA (R00742, EC 6.4.1.2). Catalysed by acetyl-CoA carboxylase, biotin carboxylase subunit: accC (M9408_03065); acetyl-CoA carboxylase carboxyl transferase subunit alpha: accA (M9408_03045); acetyl-CoA carboxylase carboxyl transferase subunit beta: accD (M9408_00830); acetyl-CoA carboxylase biotin carboxyl carrier protein: accB (M9408_03070).
Step 2: Malonyl-CoA => Malonyl-[acyl-carrier protein]. Malonyl-CoA + Acyl-carrier protein <=> CoA + Malonyl-[acyl-carrier protein] (R01626, EC 2.3.1.39). Catalysed by [acyl-carrier-protein] S-malonyltransferase: fabD (M9408_00360).
Step 3: From the substrate of step 1: Acetyl-CoA => Acetyl-[acyl-carrier protein]. Reaction R01624. No gene is listed for this step.
Step 4: Acetyl-[acyl-carrier protein] + Malonyl-[acyl-carrier protein] => Acetoacetyl-[acp]. Reaction R04355 (fabB), as in step 1 of reaction sequence 1.
* Alternative to steps 3-4: Acetyl-CoA + Malonyl-[acyl-carrier protein] => Acetoacetyl-[acp]. Acetyl-CoA + Malonyl-[acyl-carrier protein] <=> Acetoacetyl-[acp] + CoA + CO2 (R10707, EC 2.3.1.180). Catalysed by 3-oxoacyl-[acyl-carrier-protein] synthase III: M9408_00365.

Further reactions
* Hexadecanoyl-[acp] => 3-Oxostearoyl-[acp]. Hexadecanoyl-[acp] + Malonyl-[acyl-carrier protein] <=> 3-Oxostearoyl-[acp] + Acyl-carrier protein + CO2 (R07762, EC 2.3.1.41). Catalysed by 3-oxoacyl-[acyl-carrier-protein] synthase I: fabB.
* 3-Oxostearoyl-[acp] => (3R)-3-Hydroxyoctadecanoyl-[acyl-carrier protein]. 3-Oxostearoyl-[acp] + NADPH + H+ <=> (3R)-3-Hydroxyoctadecanoyl-[acyl-carrier protein] + NADP+ (R07763, EC 1.1.1.100). Catalysed by 3-oxoacyl-[acyl-carrier protein] reductase: fabG.
* (3R)-3-Hydroxyoctadecanoyl-[acyl-carrier protein] => (2E)-Octadecenoyl-[acp]. (3R)-3-Hydroxyoctadecanoyl-[acyl-carrier protein] <=> (2E)-Octadecenoyl-[acp] + H2O (R07764, EC 2.3.1.-, 4.2.1.-). Catalysed by 3-hydroxyacyl-[acyl-carrier-protein] dehydratase: fabZ.
* (2E)-Octadecenoyl-[acp] => Octadecanoyl-[acyl-carrier protein]. (2E)-Octadecenoyl-[acp] + NADH + H+ <=> Octadecanoyl-[acyl-carrier protein] + NAD+ (R07765, EC 1.3.1.9). Catalysed by enoyl-[acyl-carrier protein] reductase I: M9408_00455.

This pathway is Fatty acid metabolism - Candidatus Blochmannia vicinus (nom. nud.).
KEGG pathway bvx01212
Class: Pathway map

Modules complete in this genome
* Fatty acid biosynthesis, initiation (M00082)
* Fatty acid biosynthesis, elongation (M00083)
